modelPP_Hemoglobin (edkerk/pcSecYeastSpecies): Transport (part 31 of 31)
Organism: Komagataella phaffii GS115
6211 reactions and 186 genes.
The model file names no subsystems; reactions are grouped by the subsystem or pathway that their identifiers have in BiGG, VMH, KEGG or MetaCyc, so a group may be only a fragment of its pathway.

- H+ [extracellular] + 4-Aminobutanoate [extracellular] => H+ [cytoplasm] + 4-Aminobutanoate [cytoplasm]. 4-aminobutyrate reversible transport in via proton symport, encoded by PAS_chr3_0511.
- H+ [cytoplasm] + 4-Aminobutanoate [cytoplasm] => H+ [extracellular] + 4-Aminobutanoate [extracellular]. 4-aminobutyrate reversible transport in via proton symport, encoded by PAS_chr3_0511.
- 2 H+ [mitochondrion] + 2 Ferricytochrome c [mitochondrion] + Ubiquinol-6 [mitochondrion] => 2 Ferrocytochrome C [mitochondrion] + Ubiquinone-6 [mitochondrion] + 4 H+ [mitochondrial membrane]. ubiquinol-6 cytochrome c reductase, encoded by PAS_chr2-1_0850 and PAS_chr1-1_0322 and PAS_chr1-1_0322 and PAS_chr1-4_0313 and PAS_chr4_0018.
- 8 H+ [mitochondrion] + 4 Ferrocytochrome C [mitochondrion] + Oxygen [mitochondrion] => 2 H2O [mitochondrion] + 4 Ferricytochrome c [mitochondrion] + 4 H+ [mitochondrial membrane]. cytochrome c oxidase, mitochondrial, encoded by PAS_chr3_0824 and PAS_chr3_0615 and PAS_chr2-1_0363 and PAS_chr4_0422 and PAS_chr2-2_0266 and PAS_chr2-1_0115 and PAS_chr2-1_0226 and PAS_chr2-1_0344 and PAS_chr2-2_0092 and PAS_chr3_0428 and PAS_chr3_0745 and PAS_chr4_0449 and PAS_chr4_0744 and PAS_chr4_0018.
- 2 Ferricytochrome c [mitochondrion] + L-Lactate [cytoplasm] => 2 H+ [cytoplasm] + 2 Ferrocytochrome C [mitochondrion] + Pyruvate [cytoplasm]. L-Lactate dehydrogenase, cytosolic/mitochondrial, encoded by PAS_chr4_0018.
- Pyruvate [cytoplasm] => Pyruvate [extracellular]. Pyruvate exchange, diffusion, encoded by PAS_chr3_0440.
- H+ [extracellular] + Pyruvate [extracellular] => H+ [cytoplasm] + Pyruvate [cytoplasm]. pyruvate transport in via proton symport, encoded by PAS_chr3_0440. Closed in the default model.
- 2 Ferricytochrome c [mitochondrion] + L-Lactate [cytoplasm] => 2 H+ [cytoplasm] + 2 Ferrocytochrome C [mitochondrion] + Pyruvate [cytoplasm]. L-Lactate dehydrogenase, cytosolic/mitochondrial, encoded by PAS_chr4_0272.
- 2 Ferricytochrome c [mitochondrion] + D-Lactate [cytoplasm] => 2 H+ [cytoplasm] + 2 Ferrocytochrome C [mitochondrion] + Pyruvate [cytoplasm]. D-lactate dehydrogenase, cytosolic/mitochondrial, encoded by PAS_chr4_0272.
- 2 Ferricytochrome c [mitochondrion] + D-Lactate [cytoplasm] => 2 H+ [cytoplasm] + 2 Ferrocytochrome C [mitochondrion] + Pyruvate [cytoplasm]. D-lactate dehydrogenase, cytosolic/mitochondrial, encoded by PAS_chr4_0018.
- 2 Ferricytochrome c [mitochondrion] + D-Lactate [cytoplasm] => 2 H+ [cytoplasm] + 2 Ferrocytochrome C [mitochondrion] + Pyruvate [cytoplasm]. D-lactate dehydrogenase, cytosolic/mitochondrial, encoded by PAS_chr4_0018.
- 2 Ferricytochrome c [mitochondrion] + D-Lactate [cytoplasm] => 2 H+ [cytoplasm] + 2 Ferrocytochrome C [mitochondrion] + Pyruvate [cytoplasm]. D-lactate dehydrogenase, cytosolic/mitochondrial, encoded by PAS_chr3_1021.
- 2 Ferricytochrome c [mitochondrion] + D-Lactate [cytoplasm] => 2 H+ [cytoplasm] + 2 Ferrocytochrome C [mitochondrion] + Pyruvate [cytoplasm]. D-lactate dehydrogenase, cytosolic/mitochondrial, encoded by PAS_chr3_0674.
- episterol [extracellular] => episterol [cytoplasm]. episterol reversible transport, encoded by PAS_chr2-1_0280.
- episterol [cytoplasm] => episterol [extracellular]. episterol reversible transport, encoded by PAS_chr2-1_0280.
- H+ [extracellular] + L-Arginine [extracellular] => H+ [cytoplasm] + L-Arginine [cytoplasm]. L-arganine reversible transport via proton symport, encoded by PAS_chr1-4_0601.
- H+ [cytoplasm] + L-Arginine [cytoplasm] => H+ [extracellular] + L-Arginine [extracellular]. L-arganine reversible transport via proton symport, encoded by PAS_chr1-4_0601.
- H+ [extracellular] + L-Arginine [extracellular] => H+ [cytoplasm] + L-Arginine [cytoplasm]. L-arganine reversible transport via proton symport, encoded by PAS_chr1-1_0030.
- H+ [cytoplasm] + L-Arginine [cytoplasm] => H+ [extracellular] + L-Arginine [extracellular]. L-arganine reversible transport via proton symport, encoded by PAS_chr1-1_0030.
- L-Arginine [cytoplasm] + H+ [vacuole] => H+ [cytoplasm] + L-Arginine [vacuole]. L-arginine transport in via proton antiport (vacuolar), encoded by PAS_chr3_0519.
- L-Asparagine [extracellular] + H+ [extracellular] => H+ [cytoplasm] + L-Asparagine [cytoplasm]. L-asparagine reversible transport via proton symport, encoded by PAS_chr4_0287.
- H+ [cytoplasm] + L-Asparagine [cytoplasm] => L-Asparagine [extracellular] + H+ [extracellular]. L-asparagine reversible transport via proton symport, encoded by PAS_chr4_0287.
- L-Asparagine [extracellular] + H+ [extracellular] => H+ [cytoplasm] + L-Asparagine [cytoplasm]. L-asparagine reversible transport via proton symport, encoded by PAS_chr1-4_0479.
- H+ [cytoplasm] + L-Asparagine [cytoplasm] => L-Asparagine [extracellular] + H+ [extracellular]. L-asparagine reversible transport via proton symport, encoded by PAS_chr1-4_0479.
- L-Asparagine [extracellular] + H+ [extracellular] => H+ [cytoplasm] + L-Asparagine [cytoplasm]. L-asparagine reversible transport via proton symport, encoded by PAS_chr1-1_0203.
- H+ [cytoplasm] + L-Asparagine [cytoplasm] => L-Asparagine [extracellular] + H+ [extracellular]. L-asparagine reversible transport via proton symport, encoded by PAS_chr1-1_0203.
- L-Asparagine [extracellular] + H+ [extracellular] => H+ [cytoplasm] + L-Asparagine [cytoplasm]. L-asparagine reversible transport via proton symport, encoded by PAS_chr1-1_0030.
- H+ [cytoplasm] + L-Asparagine [cytoplasm] => L-Asparagine [extracellular] + H+ [extracellular]. L-asparagine reversible transport via proton symport, encoded by PAS_chr1-1_0030.
- L-Asparagine [cytoplasm] + H+ [vacuole] => H+ [cytoplasm] + L-Asparagine [vacuole]. L-asparagine transport in via proton antiport (vacuolar), encoded by PAS_chr3_0226.
- H+ [vacuole] + L-Asparagine [vacuole] => H+ [cytoplasm] + L-Asparagine [cytoplasm]. L-asparagine transport out via proton symport, vacuolar, encoded by PAS_chr3_0295.
- L-Asparagine [cytoplasm] => L-Asparagine [mitochondrion]. L-asparagine transport, mitochondrial, encoded by PAS_chr3_0434.
- L-Asparagine [mitochondrion] => L-Asparagine [cytoplasm]. L-asparagine transport, mitochondrial, encoded by PAS_chr3_0434.
- H+ [vacuole] + L-Asparagine [vacuole] => H+ [cytoplasm] + L-Asparagine [cytoplasm]. L-asparagine transport out via proton symport, vacuolar, encoded by PAS_chr2-2_0343.
- H+ [vacuole] + L-Asparagine [vacuole] => H+ [cytoplasm] + L-Asparagine [cytoplasm]. L-asparagine transport out via proton symport, vacuolar, encoded by PAS_chr3_0226.
- H+ [extracellular] + L-Cysteine [extracellular] => H+ [cytoplasm] + L-Cysteine [cytoplasm]. L-cysteine reversible transport via proton symport, encoded by PAS_chr1-4_0479.
- H+ [cytoplasm] + L-Cysteine [cytoplasm] => H+ [extracellular] + L-Cysteine [extracellular]. L-cysteine reversible transport via proton symport, encoded by PAS_chr1-4_0479.
- H+ [extracellular] + L-Cysteine [extracellular] => H+ [cytoplasm] + L-Cysteine [cytoplasm]. L-cysteine reversible transport via proton symport, encoded by PAS_chr1-1_0203.
- H+ [cytoplasm] + L-Cysteine [cytoplasm] => H+ [extracellular] + L-Cysteine [extracellular]. L-cysteine reversible transport via proton symport, encoded by PAS_chr1-1_0203.
- H+ [extracellular] + L-Cysteine [extracellular] => H+ [cytoplasm] + L-Cysteine [cytoplasm]. L-cysteine reversible transport via proton symport, encoded by PAS_chr1-1_0030.
- H+ [cytoplasm] + L-Cysteine [cytoplasm] => H+ [extracellular] + L-Cysteine [extracellular]. L-cysteine reversible transport via proton symport, encoded by PAS_chr1-1_0030.
- L-Cysteine [cytoplasm] => L-Cysteine [mitochondrion]. L-cysteine mitochondrial permease, encoded by PAS_chr3_0434.
- L-Cysteine [mitochondrion] => L-Cysteine [cytoplasm]. L-cysteine mitochondrial permease, encoded by PAS_chr3_0434.
- H2O [cytoplasm] + Ubiquinone-6 [mitochondrion] + Spermidine [cytoplasm] => Ubiquinol-6 [mitochondrion] + 4-Aminobutanal [cytoplasm] + 1,3-Diaminopropane [cytoplasm]. deoxyhypusine synthase, cytosolic/mitochondrial, encoded by PAS_chr1-3_0211.
- Ergosterol [extracellular] => Ergosterol [cytoplasm]. ergosterol reversible transport, encoded by PAS_chr2-1_0280.
- Ergosterol [cytoplasm] => Ergosterol [extracellular]. ergosterol reversible transport, encoded by PAS_chr2-1_0280.
- sn-glycero-3-Phosphocholine [extracellular] => sn-glycero-3-Phosphocholine [cytoplasm]. glycero-3-phosphocholine transport (extracellular to cytosol), encoded by PAS_chr3_0141.
- sn-glycero-3-Phosphocholine [cytoplasm] => sn-glycero-3-Phosphocholine [extracellular]. glycero-3-phosphocholine transport (extracellular to cytosol), encoded by PAS_chr3_0141.
- H+ [extracellular] + L-Glutamine [extracellular] => H+ [cytoplasm] + L-Glutamine [cytoplasm]. L-glutamine reversible transport via proton symport, encoded by PAS_chr4_0287.
- H+ [cytoplasm] + L-Glutamine [cytoplasm] => H+ [extracellular] + L-Glutamine [extracellular]. L-glutamine reversible transport via proton symport, encoded by PAS_chr4_0287.
- H+ [extracellular] + L-Glutamine [extracellular] => H+ [cytoplasm] + L-Glutamine [cytoplasm]. L-glutamine reversible transport via proton symport, encoded by PAS_chr1-4_0479.
- H+ [cytoplasm] + L-Glutamine [cytoplasm] => H+ [extracellular] + L-Glutamine [extracellular]. L-glutamine reversible transport via proton symport, encoded by PAS_chr1-4_0479.
- H+ [extracellular] + L-Glutamine [extracellular] => H+ [cytoplasm] + L-Glutamine [cytoplasm]. L-glutamine reversible transport via proton symport, encoded by PAS_chr1-1_0203.
- H+ [cytoplasm] + L-Glutamine [cytoplasm] => H+ [extracellular] + L-Glutamine [extracellular]. L-glutamine reversible transport via proton symport, encoded by PAS_chr1-1_0203.
- H+ [extracellular] + L-Glutamine [extracellular] => H+ [cytoplasm] + L-Glutamine [cytoplasm]. L-glutamine reversible transport via proton symport, encoded by PAS_chr1-1_0030.
- H+ [cytoplasm] + L-Glutamine [cytoplasm] => H+ [extracellular] + L-Glutamine [extracellular]. L-glutamine reversible transport via proton symport, encoded by PAS_chr1-1_0030.
- L-Glutamine [cytoplasm] + H+ [vacuole] => H+ [cytoplasm] + L-Glutamine [vacuole]. L-glutamine transport in via proton antiport (vacuolar), encoded by PAS_chr3_0226.
- H+ [vacuole] + L-Glutamine [vacuole] => H+ [cytoplasm] + L-Glutamine [cytoplasm]. L-glutamine transport out via proton symport, vacuolar, encoded by PAS_chr3_0295.
- L-Glutamine [cytoplasm] => L-Glutamine [mitochondrion]. L-glutamine transport via electroneutral transporter, encoded by PAS_chr3_0434.
- L-Glutamine [mitochondrion] => L-Glutamine [cytoplasm]. L-glutamine transport via electroneutral transporter, encoded by PAS_chr3_0434.
- H+ [vacuole] + L-Glutamine [vacuole] => H+ [cytoplasm] + L-Glutamine [cytoplasm]. L-glutamine transport out via proton symport, vacuolar, encoded by PAS_chr2-2_0343.
- H+ [vacuole] + L-Glutamine [vacuole] => H+ [cytoplasm] + L-Glutamine [cytoplasm]. L-glutamine transport out via proton symport, vacuolar, encoded by PAS_chr3_0226.
- H+ [vacuole] + L-Glutamine [vacuole] => H+ [cytoplasm] + L-Glutamine [cytoplasm]. L-glutamine transport out via proton symport, vacuolar, encoded by PAS_chr2-2_0160.
- H+ [extracellular] + Glycine [extracellular] => H+ [cytoplasm] + Glycine [cytoplasm]. glycine reversible transport via proton symport, encoded by PAS_chr4_0287.
- H+ [cytoplasm] + Glycine [cytoplasm] => H+ [extracellular] + Glycine [extracellular]. glycine reversible transport via proton symport, encoded by PAS_chr4_0287.
- H+ [extracellular] + Glycine [extracellular] => H+ [cytoplasm] + Glycine [cytoplasm]. glycine reversible transport via proton symport, encoded by PAS_chr1-4_0479.
- H+ [cytoplasm] + Glycine [cytoplasm] => H+ [extracellular] + Glycine [extracellular]. glycine reversible transport via proton symport, encoded by PAS_chr1-4_0479.
- H+ [extracellular] + Glycine [extracellular] => H+ [cytoplasm] + Glycine [cytoplasm]. glycine reversible transport via proton symport, encoded by PAS_chr2-1_0129.
- H+ [cytoplasm] + Glycine [cytoplasm] => H+ [extracellular] + Glycine [extracellular]. glycine reversible transport via proton symport, encoded by PAS_chr2-1_0129.
- H+ [extracellular] + Glycine [extracellular] => H+ [cytoplasm] + Glycine [cytoplasm]. glycine reversible transport via proton symport, encoded by PAS_chr1-1_0030.
- H+ [cytoplasm] + Glycine [cytoplasm] => H+ [extracellular] + Glycine [extracellular]. glycine reversible transport via proton symport, encoded by PAS_chr1-1_0030.
- H+ [extracellular] + Glycine [extracellular] => H+ [cytoplasm] + Glycine [cytoplasm]. glycine reversible transport via proton symport, encoded by PAS_chr2-1_0659.
- H+ [cytoplasm] + Glycine [cytoplasm] => H+ [extracellular] + Glycine [extracellular]. glycine reversible transport via proton symport, encoded by PAS_chr2-1_0659.
- Glycine [cytoplasm] => Glycine [mitochondrion]. glycine passive transport to mitochondria, encoded by PAS_chr3_0434.
- Glycine [mitochondrion] => Glycine [cytoplasm]. glycine passive transport to mitochondria, encoded by PAS_chr3_0434.
- H+ [extracellular] + Guanine [extracellular] => H+ [cytoplasm] + Guanine [cytoplasm]. guanine reversible transport via proton symport, encoded by PAS_chr1-3_0153.
- H+ [cytoplasm] + Guanine [cytoplasm] => H+ [extracellular] + Guanine [extracellular]. guanine reversible transport via proton symport, encoded by PAS_chr1-3_0153.
- H+ [extracellular] + Guanine [extracellular] => H+ [cytoplasm] + Guanine [cytoplasm]. guanine reversible transport via proton symport, encoded by PAS_chr4_0514.
- H+ [cytoplasm] + Guanine [cytoplasm] => H+ [extracellular] + Guanine [extracellular]. guanine reversible transport via proton symport, encoded by PAS_chr4_0514.
- H+ [extracellular] + L-Histidine [extracellular] => H+ [cytoplasm] + L-Histidine [cytoplasm]. L-histidine reversible transport via proton symport, encoded by PAS_chr1-4_0479.
- H+ [cytoplasm] + L-Histidine [cytoplasm] => H+ [extracellular] + L-Histidine [extracellular]. L-histidine reversible transport via proton symport, encoded by PAS_chr1-4_0479.
- H+ [extracellular] + L-Histidine [extracellular] => H+ [cytoplasm] + L-Histidine [cytoplasm]. L-histidine reversible transport via proton symport, encoded by PAS_chr1-1_0203.
- H+ [cytoplasm] + L-Histidine [cytoplasm] => H+ [extracellular] + L-Histidine [extracellular]. L-histidine reversible transport via proton symport, encoded by PAS_chr1-1_0203.
- H+ [extracellular] + L-Histidine [extracellular] => H+ [cytoplasm] + L-Histidine [cytoplasm]. L-histidine reversible transport via proton symport, encoded by PAS_chr1-1_0030.
- H+ [cytoplasm] + L-Histidine [cytoplasm] => H+ [extracellular] + L-Histidine [extracellular]. L-histidine reversible transport via proton symport, encoded by PAS_chr1-1_0030.
- L-Histidine [cytoplasm] + H+ [vacuole] => H+ [cytoplasm] + L-Histidine [vacuole]. L-histidine transport in via proton antiport (vacuolar), encoded by PAS_chr3_0519.
- L-Histidine [cytoplasm] + H+ [vacuole] => H+ [cytoplasm] + L-Histidine [vacuole]. L-histidine transport in via proton antiport (vacuolar), encoded by PAS_chr1-3_0206.
- L-Histidine [cytoplasm] + H+ [vacuole] => H+ [cytoplasm] + L-Histidine [vacuole]. L-histidine transport in via proton antiport (vacuolar), encoded by PAS_chr3_1201.
- H+ [extracellular] + L-Leucine [extracellular] => H+ [cytoplasm] + L-Leucine [cytoplasm]. L-leucine reversible transport via proton symport, encoded by PAS_chr1-4_0479.
- H+ [cytoplasm] + L-Leucine [cytoplasm] => H+ [extracellular] + L-Leucine [extracellular]. L-leucine reversible transport via proton symport, encoded by PAS_chr1-4_0479.
- H+ [extracellular] + L-Leucine [extracellular] => H+ [cytoplasm] + L-Leucine [cytoplasm]. L-leucine reversible transport via proton symport, encoded by PAS_chr1-1_0203.
- H+ [cytoplasm] + L-Leucine [cytoplasm] => H+ [extracellular] + L-Leucine [extracellular]. L-leucine reversible transport via proton symport, encoded by PAS_chr1-1_0203.
- H+ [extracellular] + L-Leucine [extracellular] => H+ [cytoplasm] + L-Leucine [cytoplasm]. L-leucine reversible transport via proton symport, encoded by PAS_chr1-1_0030.
- H+ [cytoplasm] + L-Leucine [cytoplasm] => H+ [extracellular] + L-Leucine [extracellular]. L-leucine reversible transport via proton symport, encoded by PAS_chr1-1_0030.
- L-Leucine [cytoplasm] + H+ [vacuole] => H+ [cytoplasm] + L-Leucine [vacuole]. L-leucine transport in via proton antiport (vacuolar), encoded by PAS_chr3_0226.
- H+ [vacuole] + L-Leucine [vacuole] => H+ [cytoplasm] + L-Leucine [cytoplasm]. L-leucine transport out via proton symport, vacuolar, encoded by PAS_chr3_0295.
- H+ [vacuole] + L-Leucine [vacuole] => H+ [cytoplasm] + L-Leucine [cytoplasm]. L-leucine transport out via proton symport, vacuolar, encoded by PAS_chr2-2_0343.
- H+ [extracellular] + L-Lactate [extracellular] => H+ [cytoplasm] + L-Lactate [cytoplasm]. L-lactate reversible transport via proton symport, encoded by PAS_chr3_0440. Closed in the default model.
- L-Lactate [cytoplasm] => L-Lactate [extracellular]. (S)-Lactate permease, encoded by PAS_chr3_0440.
- L-Lactate [extracellular] => L-Lactate [cytoplasm]. (S)-Lactate permease, encoded by PAS_chr3_0440.
- H+ [extracellular] + L-Lysine [extracellular] => H+ [cytoplasm] + L-Lysine [cytoplasm]. L-lysine reversible transport via proton symport, encoded by PAS_chr1-1_0030.
- H+ [cytoplasm] + L-Lysine [cytoplasm] => H+ [extracellular] + L-Lysine [extracellular]. L-lysine reversible transport via proton symport, encoded by PAS_chr1-1_0030.
- H+ [extracellular] + L-Lysine [extracellular] => H+ [cytoplasm] + L-Lysine [cytoplasm]. L-lysine reversible transport via proton symport, encoded by PAS_chr1-1_0341.
- H+ [cytoplasm] + L-Lysine [cytoplasm] => H+ [extracellular] + L-Lysine [extracellular]. L-lysine reversible transport via proton symport, encoded by PAS_chr1-1_0341.
- L-Lysine [cytoplasm] + H+ [vacuole] => H+ [cytoplasm] + L-Lysine [vacuole]. L-lysine transport in via proton antiport (vacuolar), encoded by PAS_chr3_0519.
- L-Lysine [cytoplasm] + H+ [vacuole] => H+ [cytoplasm] + L-Lysine [vacuole]. L-lysine transport in via proton antiport (vacuolar), encoded by PAS_chr1-3_0206.
- L-Lysine [cytoplasm] + H+ [vacuole] => H+ [cytoplasm] + L-Lysine [vacuole]. L-lysine transport in via proton antiport (vacuolar), encoded by PAS_chr3_1201.
- H+ [extracellular] + L-Methionine [extracellular] => H+ [cytoplasm] + L-Methionine [cytoplasm]. L-methionine reversible transport via proton symport, encoded by PAS_chr2-1_0351.
- H+ [cytoplasm] + L-Methionine [cytoplasm] => H+ [extracellular] + L-Methionine [extracellular]. L-methionine reversible transport via proton symport, encoded by PAS_chr2-1_0351.
- H+ [extracellular] + L-Methionine [extracellular] => H+ [cytoplasm] + L-Methionine [cytoplasm]. L-methionine reversible transport via proton symport, encoded by PAS_chr1-1_0221.
- H+ [cytoplasm] + L-Methionine [cytoplasm] => H+ [extracellular] + L-Methionine [extracellular]. L-methionine reversible transport via proton symport, encoded by PAS_chr1-1_0221.
- H+ [extracellular] + L-Methionine [extracellular] => H+ [cytoplasm] + L-Methionine [cytoplasm]. L-methionine reversible transport via proton symport, encoded by PAS_chr1-4_0479.
- H+ [cytoplasm] + L-Methionine [cytoplasm] => H+ [extracellular] + L-Methionine [extracellular]. L-methionine reversible transport via proton symport, encoded by PAS_chr1-4_0479.
- H+ [extracellular] + L-Methionine [extracellular] => H+ [cytoplasm] + L-Methionine [cytoplasm]. L-methionine reversible transport via proton symport, encoded by PAS_chr1-1_0203.
- H+ [cytoplasm] + L-Methionine [cytoplasm] => H+ [extracellular] + L-Methionine [extracellular]. L-methionine reversible transport via proton symport, encoded by PAS_chr1-1_0203.
- H+ [extracellular] + L-Methionine [extracellular] => H+ [cytoplasm] + L-Methionine [cytoplasm]. L-methionine reversible transport via proton symport, encoded by PAS_chr1-1_0030.
- H+ [cytoplasm] + L-Methionine [cytoplasm] => H+ [extracellular] + L-Methionine [extracellular]. L-methionine reversible transport via proton symport, encoded by PAS_chr1-1_0030.
- H+ [extracellular] + L-Methionine [extracellular] => H+ [cytoplasm] + L-Methionine [cytoplasm]. L-methionine reversible transport via proton symport, encoded by PAS_chr3_0018.
- H+ [cytoplasm] + L-Methionine [cytoplasm] => H+ [extracellular] + L-Methionine [extracellular]. L-methionine reversible transport via proton symport, encoded by PAS_chr3_0018.
- H+ [extracellular] + L-Methionine [extracellular] => H+ [cytoplasm] + L-Methionine [cytoplasm]. L-methionine reversible transport via proton symport, encoded by PAS_chr4_0111.
- H+ [cytoplasm] + L-Methionine [cytoplasm] => H+ [extracellular] + L-Methionine [extracellular]. L-methionine reversible transport via proton symport, encoded by PAS_chr4_0111.
- L-Methionine [cytoplasm] => L-Methionine [mitochondrion]. L-methionine mitochondrial permease, encoded by PAS_chr3_0434. Closed in the default model.
- L-Methionine [mitochondrion] => L-Methionine [cytoplasm]. L-methionine mitochondrial permease, encoded by PAS_chr3_0434.
- H+ [extracellular] + L-Phenylalanine [extracellular] => H+ [cytoplasm] + L-Phenylalanine [cytoplasm]. L-phenylalanine reversible transport via proton symport, encoded by PAS_chr1-4_0479.
- H+ [cytoplasm] + L-Phenylalanine [cytoplasm] => H+ [extracellular] + L-Phenylalanine [extracellular]. L-phenylalanine reversible transport via proton symport, encoded by PAS_chr1-4_0479.
- H+ [extracellular] + L-Phenylalanine [extracellular] => H+ [cytoplasm] + L-Phenylalanine [cytoplasm]. L-phenylalanine reversible transport via proton symport, encoded by PAS_chr1-1_0030.
- H+ [cytoplasm] + L-Phenylalanine [cytoplasm] => H+ [extracellular] + L-Phenylalanine [extracellular]. L-phenylalanine reversible transport via proton symport, encoded by PAS_chr1-1_0030.
- H+ [extracellular] + (R)-Pantothenate [extracellular] => H+ [cytoplasm] + (R)-Pantothenate [cytoplasm]. Pantothenate reversible transport via proton symport, encoded by PAS_c034_0024.
- H+ [cytoplasm] + (R)-Pantothenate [cytoplasm] => H+ [extracellular] + (R)-Pantothenate [extracellular]. Pantothenate reversible transport via proton symport, encoded by PAS_c034_0024.
- H+ [extracellular] + L-Proline [extracellular] => H+ [cytoplasm] + L-Proline [cytoplasm]. L-proline reversible transport via proton symport, encoded by PAS_chr2-1_0129.
- H+ [cytoplasm] + L-Proline [cytoplasm] => H+ [extracellular] + L-Proline [extracellular]. L-proline reversible transport via proton symport, encoded by PAS_chr2-1_0129.
- H+ [extracellular] + L-Proline [extracellular] => H+ [cytoplasm] + L-Proline [cytoplasm]. L-proline reversible transport via proton symport, encoded by PAS_chr1-1_0030.
- H+ [cytoplasm] + L-Proline [cytoplasm] => H+ [extracellular] + L-Proline [extracellular]. L-proline reversible transport via proton symport, encoded by PAS_chr1-1_0030.
- H+ [extracellular] + L-Proline [extracellular] => H+ [cytoplasm] + L-Proline [cytoplasm]. L-proline reversible transport via proton symport, encoded by PAS_chr2-1_0659.
- H+ [cytoplasm] + L-Proline [cytoplasm] => H+ [extracellular] + L-Proline [extracellular]. L-proline reversible transport via proton symport, encoded by PAS_chr2-1_0659.
- L-Proline [cytoplasm] => L-Proline [mitochondrion]. L-proline transport, mitochondrial, encoded by PAS_chr3_0434.
- L-Proline [mitochondrion] => L-Proline [cytoplasm]. L-proline transport, mitochondrial, encoded by PAS_chr3_0434.
- H+ [extracellular] + L-Serine [extracellular] => H+ [cytoplasm] + L-Serine [cytoplasm]. L-serine reversible transport via proton symport, encoded by PAS_chr4_0287.
- H+ [cytoplasm] + L-Serine [cytoplasm] => H+ [extracellular] + L-Serine [extracellular]. L-serine reversible transport via proton symport, encoded by PAS_chr4_0287.
- H+ [extracellular] + L-Serine [extracellular] => H+ [cytoplasm] + L-Serine [cytoplasm]. L-serine reversible transport via proton symport, encoded by PAS_chr1-4_0479.
- H+ [cytoplasm] + L-Serine [cytoplasm] => H+ [extracellular] + L-Serine [extracellular]. L-serine reversible transport via proton symport, encoded by PAS_chr1-4_0479.
- H+ [extracellular] + L-Serine [extracellular] => H+ [cytoplasm] + L-Serine [cytoplasm]. L-serine reversible transport via proton symport, encoded by PAS_chr1-1_0203.
- H+ [cytoplasm] + L-Serine [cytoplasm] => H+ [extracellular] + L-Serine [extracellular]. L-serine reversible transport via proton symport, encoded by PAS_chr1-1_0203.
- H+ [extracellular] + L-Serine [extracellular] => H+ [cytoplasm] + L-Serine [cytoplasm]. L-serine reversible transport via proton symport, encoded by PAS_chr1-4_0601.
- H+ [cytoplasm] + L-Serine [cytoplasm] => H+ [extracellular] + L-Serine [extracellular]. L-serine reversible transport via proton symport, encoded by PAS_chr1-4_0601.
- H+ [extracellular] + L-Serine [extracellular] => H+ [cytoplasm] + L-Serine [cytoplasm]. L-serine reversible transport via proton symport, encoded by PAS_chr1-1_0030.
- H+ [cytoplasm] + L-Serine [cytoplasm] => H+ [extracellular] + L-Serine [extracellular]. L-serine reversible transport via proton symport, encoded by PAS_chr1-1_0030.
- L-Serine [cytoplasm] => L-Serine [mitochondrion]. L-Serine mitochondrial permease, encoded by PAS_chr3_0434.
- H+ [extracellular] + L-Threonine [extracellular] => H+ [cytoplasm] + L-Threonine [cytoplasm]. L-threonine reversible transport via proton symport, encoded by PAS_chr1-4_0479.
- H+ [cytoplasm] + L-Threonine [cytoplasm] => H+ [extracellular] + L-Threonine [extracellular]. L-threonine reversible transport via proton symport, encoded by PAS_chr1-4_0479.
- H+ [extracellular] + L-Threonine [extracellular] => H+ [cytoplasm] + L-Threonine [cytoplasm]. L-threonine reversible transport via proton symport, encoded by PAS_chr1-1_0203.
- H+ [cytoplasm] + L-Threonine [cytoplasm] => H+ [extracellular] + L-Threonine [extracellular]. L-threonine reversible transport via proton symport, encoded by PAS_chr1-1_0203.
- H+ [extracellular] + L-Threonine [extracellular] => H+ [cytoplasm] + L-Threonine [cytoplasm]. L-threonine reversible transport via proton symport, encoded by PAS_chr1-1_0030.
- H+ [cytoplasm] + L-Threonine [cytoplasm] => H+ [extracellular] + L-Threonine [extracellular]. L-threonine reversible transport via proton symport, encoded by PAS_chr1-1_0030.
- L-Threonine [cytoplasm] => L-Threonine [mitochondrion]. L-threonine mitochondrial permease, encoded by PAS_chr3_0434.
- H+ [extracellular] + L-Tryptophan [extracellular] => H+ [cytoplasm] + L-Tryptophan [cytoplasm]. L-tryptophan reversible transport via proton symport, encoded by PAS_chr1-4_0479.
- H+ [cytoplasm] + L-Tryptophan [cytoplasm] => H+ [extracellular] + L-Tryptophan [extracellular]. L-tryptophan reversible transport via proton symport, encoded by PAS_chr1-4_0479.
- H+ [extracellular] + L-Tryptophan [extracellular] => H+ [cytoplasm] + L-Tryptophan [cytoplasm]. L-tryptophan reversible transport via proton symport, encoded by PAS_chr1-1_0030.
- H+ [cytoplasm] + L-Tryptophan [cytoplasm] => H+ [extracellular] + L-Tryptophan [extracellular]. L-tryptophan reversible transport via proton symport, encoded by PAS_chr1-1_0030.
- L-Tryptophan [cytoplasm] => L-Tryptophan [mitochondrion]. L-tryptophan transport, encoded by PAS_chr3_0434.
- H+ [extracellular] + L-Tyrosine [extracellular] => H+ [cytoplasm] + L-Tyrosine [cytoplasm]. L-tyrosine reversible transport via proton symport, encoded by PAS_chr1-4_0479.
- H+ [cytoplasm] + L-Tyrosine [cytoplasm] => H+ [extracellular] + L-Tyrosine [extracellular]. L-tyrosine reversible transport via proton symport, encoded by PAS_chr1-4_0479.
- H+ [extracellular] + L-Tyrosine [extracellular] => H+ [cytoplasm] + L-Tyrosine [cytoplasm]. L-tyrosine reversible transport via proton symport, encoded by PAS_chr1-1_0030.
- H+ [cytoplasm] + L-Tyrosine [cytoplasm] => H+ [extracellular] + L-Tyrosine [extracellular]. L-tyrosine reversible transport via proton symport, encoded by PAS_chr1-1_0030.
- L-Tyrosine [cytoplasm] => L-Tyrosine [mitochondrion]. L-tyrosine transport, encoded by PAS_chr3_0434.
- L-Tyrosine [cytoplasm] + H+ [vacuole] => H+ [cytoplasm] + L-Tyrosine [vacuole]. L-tyrosine transport in via proton antiport (vacuolar), encoded by PAS_chr3_0519.
- H+ [vacuole] + L-Tyrosine [vacuole] => H+ [cytoplasm] + L-Tyrosine [cytoplasm]. L-tyrosine transport out via proton symport, vacuolar, encoded by PAS_chr3_0295.
- L-Tyrosine [cytoplasm] + H+ [vacuole] => H+ [cytoplasm] + L-Tyrosine [vacuole]. L-tyrosine transport in via proton antiport (vacuolar), encoded by PAS_chr3_0226.
- H+ [vacuole] + L-Tyrosine [vacuole] => H+ [cytoplasm] + L-Tyrosine [cytoplasm]. L-tyrosine transport out via proton symport, vacuolar, encoded by PAS_chr2-2_0343.
- L-Tyrosine [cytoplasm] + H+ [vacuole] => H+ [cytoplasm] + L-Tyrosine [vacuole]. L-tyrosine transport in via proton antiport (vacuolar), encoded by PAS_chr3_1201.
- 2 H+ [extracellular] + Urea [extracellular] => 2 H+ [cytoplasm] + Urea [cytoplasm]. urea reversible transport via proton symport (2 H+), encoded by PAS_chr2-1_0055.
- 2 H+ [cytoplasm] + Urea [cytoplasm] => 2 H+ [extracellular] + Urea [extracellular]. urea reversible transport via proton symport (2 H+), encoded by PAS_chr2-1_0055.
- Urea [cytoplasm] => Urea [extracellular]. Urea transport via facilitate diffusion, encoded by PAS_chr2-1_0055. Closed in the default model.
- Urea [cytoplasm] => Urea [extracellular]. Urea transport via facilitate diffusion, encoded by PAS_chr3_0024. Closed in the default model.
- Urea [cytoplasm] => Urea [extracellular]. Urea transport via facilitate diffusion, encoded by PAS_chr3_0282. Closed in the default model.
- Urea [cytoplasm] => Urea [extracellular]. Urea transport via facilitate diffusion, encoded by PAS_chr4_0439. Closed in the default model.
- H+ [extracellular] + L-Valine [extracellular] => H+ [cytoplasm] + L-Valine [cytoplasm]. L-valine reversible transport via proton symport, encoded by PAS_chr1-4_0479.
- H+ [cytoplasm] + L-Valine [cytoplasm] => H+ [extracellular] + L-Valine [extracellular]. L-valine reversible transport via proton symport, encoded by PAS_chr1-4_0479.
- H+ [extracellular] + L-Valine [extracellular] => H+ [cytoplasm] + L-Valine [cytoplasm]. L-valine reversible transport via proton symport, encoded by PAS_chr1-1_0030.
- H+ [cytoplasm] + L-Valine [cytoplasm] => H+ [extracellular] + L-Valine [extracellular]. L-valine reversible transport via proton symport, encoded by PAS_chr1-1_0030.
- L-Valine [cytoplasm] => L-Valine [mitochondrion]. Valine reversible mitochondrial transport, encoded by PAS_chr3_0434.
- zymosterol [extracellular] => zymosterol [cytoplasm]. zymosterol reversible transport, encoded by PAS_chr2-1_0280.
- zymosterol [cytoplasm] => zymosterol [extracellular]. zymosterol reversible transport, encoded by PAS_chr2-1_0280.
- fecosterol [extracellular] => fecosterol [cytoplasm]. fecosterol reversible transport, encoded by PAS_chr2-1_0280.
- fecosterol [cytoplasm] => fecosterol [extracellular]. fecosterol reversible transport, encoded by PAS_chr2-1_0280.
- sn-Glycero-3-phospho-1-inositol [extracellular] => sn-Glycero-3-phospho-1-inositol [cytoplasm]. glycero-3-phospho-1-inositol transport (extracellular to cytosol), encoded by PAS_chr3_0141.
- sn-Glycero-3-phospho-1-inositol [cytoplasm] => sn-Glycero-3-phospho-1-inositol [extracellular]. glycero-3-phospho-1-inositol transport (extracellular to cytosol), encoded by PAS_chr3_0141.
- H+ [extracellular] + Glycerol [extracellular] => H+ [cytoplasm] + Glycerol [cytoplasm]. glycerol transport via symport, encoded by PAS_chr1-1_0069. Closed in the default model.
- Glycerol [cytoplasm] => Glycerol [extracellular]. glycerol transport via channel, encoded by PAS_chr3_1099.
- Glycerol [extracellular] => Glycerol [cytoplasm]. glycerol transport via channel, encoded by PAS_chr3_1099.
- Glycerol [cytoplasm] => Glycerol [extracellular]. glycerol transport via channel, encoded by PAS_chr4_0269.
- Glycerol [extracellular] => Glycerol [cytoplasm]. glycerol transport via channel, encoded by PAS_chr4_0269.
- Glycerol [cytoplasm] => Glycerol [extracellular]. glycerol transport via channel, encoded by PAS_chr4_0784.
- Glycerol [extracellular] => Glycerol [cytoplasm]. glycerol transport via channel, encoded by PAS_chr4_0784.
- Lanosterol [extracellular] => Lanosterol [cytoplasm]. lanosterol reversible transport, encoded by PAS_chr2-1_0280.
- Lanosterol [cytoplasm] => Lanosterol [extracellular]. lanosterol reversible transport, encoded by PAS_chr2-1_0280.
- Nicotinate [extracellular] => Nicotinate [cytoplasm]. Nicotinic acid transport, encoded by PAS_chr1-1_0354.
- Nicotinate [cytoplasm] => Nicotinate [extracellular]. Nicotinic acid transport, encoded by PAS_chr1-1_0354.
- H+ [cytoplasm] + Putrescine [extracellular] => H+ [extracellular] + Putrescine [cytoplasm]. putrescine transport in via proton antiport, irreversible, encoded by PAS_chr1-4_0194.
- Putrescine [cytoplasm] => Putrescine [extracellular]. putrescine excretion (cytosol to extracellular), encoded by PAS_chr2-2_0101. Closed in the default model.
- H+ [cytoplasm] + Putrescine [extracellular] => H+ [extracellular] + Putrescine [cytoplasm]. putrescine transport in via proton antiport, irreversible, encoded by PAS_chr4_0836.
- H+ [cytoplasm] + Spermidine [extracellular] => H+ [extracellular] + Spermidine [cytoplasm]. spermidine transport in via proton antiport, encoded by PAS_chr1-4_0194.
- Spermidine [cytoplasm] => Spermidine [extracellular]. spermidine excretion (cytosol to extracellular), encoded by PAS_chr2-2_0101. Closed in the default model.
- H+ [cytoplasm] + Spermidine [extracellular] => H+ [extracellular] + Spermidine [cytoplasm]. spermidine transport in via proton antiport, encoded by PAS_chr4_0836.
- D-Lactate [extracellular] => D-Lactate [cytoplasm]. (R)-Lactate permease, encoded by PAS_chr3_0440.
- D-Lactate [cytoplasm] => D-Lactate [extracellular]. (R)-Lactate permease, encoded by PAS_chr3_0440.
- H+ [extracellular] + D-Lactate [extracellular] => H+ [cytoplasm] + D-Lactate [cytoplasm]. D-lactate transport via proton symport, encoded by PAS_chr3_0440. Closed in the default model.
- Hydrogen sulfide [mitochondrion] => Hydrogen sulfide [cytoplasm]. h2s transport (diffusion), encoded by PAS_chr1-1_0081.
- Hydrogen sulfide [cytoplasm] => Hydrogen sulfide [mitochondrion]. h2s transport (diffusion), encoded by PAS_chr1-1_0081.
- 2-(alpha-Hydroxyethyl)thiamine diphosphate [cytoplasm] => 2-(alpha-Hydroxyethyl)thiamine diphosphate [mitochondrion]. Mitochondrial membrane transporter, encoded by PAS_chr3_0756.
- 2-(alpha-Hydroxyethyl)thiamine diphosphate [mitochondrion] => 2-(alpha-Hydroxyethyl)thiamine diphosphate [cytoplasm]. Mitochondrial membrane transporter, encoded by PAS_chr3_0756.
- Phosphate [cytoplasm] + hydroxide ion [mitochondrion] => Phosphate [mitochondrion] + hydroxide ion [cytoplasm]. phosphate transport via hydroxide ion symport, mitochondrial, encoded by PAS_chr4_0488.
- Phosphate [mitochondrion] + hydroxide ion [cytoplasm] => Phosphate [cytoplasm] + hydroxide ion [mitochondrion]. phosphate transport via hydroxide ion symport, mitochondrial, encoded by PAS_chr4_0488.